1262914.0 (lanl/friendlyNets): D-Alanine metabolism
Organism: Phascolarctobacterium sp. CAG:207
3 reactions and 4 genes.
The model file names no subsystems; reactions are grouped by the subsystem or pathway that their identifiers have in BiGG, VMH, KEGG or MetaCyc, so a group may be only a fragment of its pathway.

reaction | equation | compartment | EC | gene rule | PMID
rxn00283_c0: alanine racemase | L-Alanine ⇌ D-Alanine | cytosol | 5.1.1.1 | CDB46030.1 or CDB44930.1 | -
rxn00849_c0: D-Alanine:2-oxoglutarate aminotransferase | D-Alanine + 2-Oxoglutarate ⇌ D-Glutamate + Pyruvate | cytosol | 2.6.1.21 | CDB45887.1 | -
rxn00851_c0: D-AlanineD-Alanine ligase (ADP-forming) | ATP + 2 D-Alanine → ADP + Phosphate + H+ + Ala-Ala | cytosol | 6.3.2.4 | CDB45399.1 | -

Genes: CDB45887.1, CDB46030.1, CDB44930.1, CDB45399.1